One subsystem of Path2Models BMID000000140825, a genome-scale metabolic model of Selenomonas sputigena (strain ATCC 35185 / DSM 20758 / VPI D19B-28): 5 reactions and 6 genes.
The model assigns no subsystems; reactions are grouped by the KEGG pathway of their KEGG reaction, so a group may be only a fragment of its pathway. Arrows are two-way because the pipeline did not curate directions.

1. S-adenosylmethioninamine:spermidine 3-aminopropyltransferase, EC 2.5.1.16, 2.5.1.22
   H(+) + 5'-S-methyl-5'-thioadenosine + spermine(4+) <=> spermidine(3+) + S-adenosylmethioninaminium  (intracellular)
   Genes: Selsp_1261

2. beta-alanine:2-oxoglutarate aminotransferase, EC 2.6.1.19, 2.6.1.55
   3-oxopropanoate + L-glutamate <=> beta-alanine zwitterion + 2-oxoglutarate  (intracellular)
   Genes: Selsp_1000

3. (R)-Pantoate:beta-alanine ligase (AMP-forming), EC 6.3.2.1
   H(+) + diphosphate(3-) + AMP + (R)-pantothenate <=> beta-alanine zwitterion + ATP + (R)-pantoate  (intracellular)
   Genes: Selsp_0384 or MetaCyc_GCBU_393_MONOMER

4. L-aspartate 1-carboxy-lyase (beta-alanine-forming), EC 4.1.1.11, 4.1.1.15
   H(+) + L-aspartate(1-) <=> CO(2) + beta-alanine zwitterion  (intracellular)
   Genes: Selsp_0383 or MetaCyc_GCBU_392_MONOMER

5. L-Alanine:3-oxopropanoate aminotransferase, EC 2.6.1.18
   3-oxopropanoate + L-alanine zwitterion <=> beta-alanine zwitterion + pyruvate  (intracellular)
   Genes: Selsp_1000

Genes: Selsp_1261, Selsp_1000, Selsp_0384, MetaCyc_GCBU_393_MONOMER, Selsp_0383, MetaCyc_GCBU_392_MONOMER

Subsystem: beta-Alanine metabolism